# Cardiolipin Biosynthesis CL(14:0/i-14:0/19:0/i-24:0) (SMP0277444)

Organism: Mus musculus
Category: Metabolite Pathway / Metabolic

## Summary
Cardiolipin (CL) is an important component of the inner mitochondrial membrane where it constitutes about 20% of the total lipid composition. It is essential for the optimal function of numerous enzymes that are involved in mitochondrial energy metabolism (Wikipedia). Cardiolipin biosynthesis occurs mainly in the mitochondria, but there also exists an alternative synthesis route for CDP-diacylglycerol that takes place in the endoplasmic reticulum. This second route may supplement this pathway. All membrane-localized enzymes are coloured dark green in the image. First, dihydroxyacetone phosphate (or glycerone phosphate) from glycolysis is used by the cytosolic enzyme glycerol-3-phosphate dehydrogenase [NAD(+)] to synthesize sn-glycerol 3-phosphate. Second, the mitochondrial outer membrane enzyme glycerol-3-phosphate acyltransferase esterifies an acyl-group to the sn-1 position of sn-glycerol 3-phosphate to form 1-acyl-sn-glycerol 3-phosphate (lysophosphatidic acid or LPA). Third, the enzyme 1-acyl-sn-glycerol-3-phosphate acyltransferase converts LPA into phosphatidic acid (PA or 1,2-diacyl-sn-glycerol 3-phosphate) by esterifying an acyl-group to the sn-2 position of the glycerol backbone. PA is then transferred to the inner mitochondrial membrane to continue cardiolipin synthesis. Fourth, magnesium-dependent phosphatidate cytidylyltransferase catalyzes the conversion of PA into CDP-diacylglycerol. Fifth, CDP-diacylglycerol--glycerol-3-phosphate 3-phosphatidyltransferase synthesizes phosphatidylglycerophosphate (PGP). Sixth, phosphatidylglycerophosphatase and protein-tyrosine phosphatase dephosphorylates PGP to form phosphatidylglycerol (PG). Last, cardiolipin synthase catalyzes the synthesis of cardiolipin by transferring a phosphatidyl group from a second CDP-diacylglycerol to PG. It requires a divalent metal cation cofactor.

## Reactions among these elements
1. Dihydroxyacetone phosphate + NADH => Glycerol 3-phosphate + NAD; catalyst: Glycerol-3-phosphate dehydrogenase [NAD(+)], cytoplasmic (Gpd1)
2. Tetradecanoyl-CoA  + Glycerol 3-phosphate => Coenzyme A + LysoPA(14:0/0:0); catalyst: Glycerol-3-phosphate acyltransferase (Gpam), glycerol-3-phosphate acyltransferase

## Proteins
Glycerol-3-phosphate dehydrogenase [NAD(+)], cytoplasmic (Gpd1, P13707); Glycerol-3-phosphate dehydrogenase [NAD(+)], cytoplasmic (Gpd1, Q5DTS5); 1-Acyl-sn-glycerol-3-phosphate acyltransferase epsilon (Agpat5, Q9D1E8); 1-acyl-sn-glycerol-3-phosphate acyltransferase epsilon (Agpat5, Q8CGN6); Phosphatidate cytidylyltransferase 2 (Cds2, Q99L43); Phosphatidate cytidylyltransferase 2 (Cds2, Q6NSU1); CDP-diacylglycerol--glycerol-3-phosphate 3-phosphatidyltransferase, mitochondrial (Pgs1, Q8BHF7); CDP-diacylglycerol--glycerol-3-phosphate 3-phosphatidyltransferase, mitochondrial (Pgs1, Q8R4R7); Phosphatidylglycerophosphatase and protein-tyrosine phosphatase 1 (Ptpmt1, Q66GT5); Phosphatidylglycerophosphatase and protein-tyrosine phosphatase 1 (Ptpmt1, Q9D622); Glycerol-3-phosphate acyltransferase

## Genes in the diagram
Gpam

## Metabolites
Coenzyme A; Cytidine monophosphate; Cytidine triphosphate; Dihydroxyacetone phosphate; Glycerol 3-phosphate; Hydrogen Ion; Isotetradecanoyl-CoA; LysoPA(14:0/0:0); NAD; NADH; PG(16:0/16:0); Phosphate; Pyrophosphate; Tetradecanoyl-CoA ; Water

## References
PMID 3027100, PMID 3755721, PMID 3015943, PMID 1721057, PMID 16682971, PMID 16141072